AGORA2 Helicobacter pylori Hp H 36: Pyrimidine synthesis
Organism: Helicobacter pylori Hp H 36
9 reactions and 11 genes.
Reactions are grouped by the subsystem they have in other AGORA2 strains.

- 2 ATP + L-glutamine + H2O + Bicarbonate => 2 ADP + Carbamoyl phosphate + L-glutamate + 2 H+ + phosphate in the cytoplasm. Carbamoyl-Phosphate Synthase (Glutamine-Hydrolysing) (EC 6.3.5.5), encoded by 992044.3.1027_1.peg or 992044.3.1392_4.peg.
- L-aspartate + Carbamoyl phosphate => N-Carbamoyl-L-aspartate + H+ + phosphate in the cytoplasm. aspartate carbamoyltransferase (EC 2.1.3.2), encoded by 992044.3.500_5.peg.
- (S)-dihydroorotate + H2O <=> N-Carbamoyl-L-aspartate + H+ in the cytoplasm. Dihydroorotase (EC 3.5.2.3), encoded by 992044.3.816_6.peg.
- ATP + L-glutamine + H2O + UTP => ADP + CTP + L-glutamate + 2 H+ + phosphate in the cytoplasm. CTP Synthase (Glutamine) (EC 6.3.4.2), encoded by 992044.3.480_19.peg.
- (S)-dihydroorotate + Ubiquinone-8 => Orotate + Ubiquinol-8 in the cytoplasm. dihydoorotic acid dehydrogenase (quinone8) (EC 1.3.5.2), encoded by 992044.3.573_7.peg.
- Orotate + 5-Phospho-alpha-D-ribose 1-diphosphate => Orotidine 5-phosphate + Diphosphate in the cytoplasm. Orotidine-5-phosphate pyrophosphate phosphoribosyltransferase (EC 2.4.2.10), encoded by 992044.3.1414_13.peg.
- H+ + Orotidine 5-phosphate => CO2 + UMP in the cytoplasm. Orotidine-5-Phosphate Decarboxylase (EC 4.1.1.23), encoded by 992044.3.132_14.peg.
- (S)-dihydroorotate + Menaquinone 8 => Menaquinol 8 + Orotate in the cytoplasm. dihydroorotic acid (menaquinone-8) (EC 1.3.5.2), encoded by 992044.3.573_7.peg.
- alpha-D-Ribose 5-phosphate + uracil <=> H2O + Pseudouridine 5-phosphate in the cytoplasm. yUMP synthetase (EC 4.2.1.70), encoded by (unknown gene and AYS58_RS02970) or unknown genes and AYS58_RS07450 and unknown gene and AYS58_RS05150).